Riboflavin metabolism in Chlamydophila pneumoniae CWL029
Subsystem of Path2Models BMID000000141287, a genome-scale metabolic model of Chlamydophila pneumoniae CWL029. It holds 10 reactions and 9 genes.
The model assigns no subsystems; reactions are grouped by the KEGG pathway of their KEGG reaction, so a group may be only a fragment of its pathway. Arrows are two-way because the pipeline did not curate directions.

reaction | equation | compartment | EC | gene rule | PMID
MNXR55426_i: ATP:FMN adenylyltransferase | H(+) + ATP + flavin mononucleotide ⇌ diphosphate(3-) + FAD | intracellular | 2.7.7.2 | CPn0320 | -
MNXR2835_i: GTP 7,8-8,9-dihydrolase (diphosphate-forming) | 3 H2O + GTP ⇌ 2 H(+) + diphosphate(3-) + formate + 2,5-diamino-4-hydroxy-6-(5-phosphonatoribosylamino)pyrimidine(3-) | intracellular | 3.5.4.25 | CPn0872 or MetaCyc_GHEY_908_MONOMER | -
MNXR1583_i: 2,5-Diamino-6-hydroxy-4-(5-phosphoribosylamino)-pyrimidine 2-aminohydrolase | H(+) + H2O + 2,5-diamino-4-hydroxy-6-(5-phosphonatoribosylamino)pyrimidine(3-) ⇌ NH4(+) + 5-amino-6-(5-phospho-D-ribosylamino)uracil | intracellular | 3.5.4.26 | CPn0871 | -
MNXR745_i: 5-amino-6-(5-phosphoribitylamino)uracil:NADP+ 1'-oxidoreductase | H(+) + 5-amino-6-(5-phospho-D-ribosylamino)uracil + NADPH ⇌ 5-amino-6-(5-phospho-D-ribitylamino)uracil + NADP(+) | intracellular | 1.1.1.193 | CPn0871 | -
MNXR4352_i: R07280 | 5-amino-6-(D-ribitylamino)uracil + phosphate ⇌ 5-amino-6-(5-phospho-D-ribitylamino)uracil + H2O | intracellular | 3.1.3.- | - | -
MNXR55201_i: D-ribulose 5-phosphate formate-lyase (L-3,4-dihydroxybutan-2-one 4-phosphate-forming) | H(+) + 1-deoxy-L-glycero-tetrulose 4-phosphate + formate ⇌ D-ribulose 5-phosphate(2-) | intracellular | 4.1.99.12 | CPn0872 | -
MNXR55877_i: ATP:riboflavin 5'-phosphotransferase | H(+) + flavin mononucleotide + ADP ⇌ riboflavin + ATP | intracellular | 2.7.1.26 | CPn0320 or MetaCyc_GHEY_334_MONOMER | -
MNXR4584_i: 6,7-Dimethyl-8-(1-D-ribityl)lumazine:6,7-dimethyl-8-(1-D-ribityl)lumazine 2,3-butanediyltransferase | H(+) + riboflavin + 5-amino-6-(D-ribitylamino)uracil ⇌ H(+) + 2 6,7-dimethyl-8-(1-D-ribityl)lumazine | intracellular | 2.5.1.9 | CPn0532 or MetaCyc_GHEY_549_MONOMER | -
MNXR55878_i: 5-amino-6-(D-ribitylamino)uracil butanedionetransferase | H(+) + 6,7-dimethyl-8-(1-D-ribityl)lumazine + 2 H2O + phosphate ⇌ H(+) + 1-deoxy-L-glycero-tetrulose 4-phosphate + 5-amino-6-(D-ribitylamino)uracil | intracellular | 2.5.1.78, 2.5.1.9 | CPn0873 or MetaCyc_GHEY_909_MONOMER | -
MNXR57281_i: CTP:riboflavin 5'-phosphotransferase | H(+) + CDP + flavin mononucleotide ⇌ riboflavin + CTP(3-) | intracellular | 2.7.1.161 | CPn0320 | -